Path2Models BMID000000142019: Caprolactam degradation
Organism: Deferribacter desulfuricans (strain DSM 14783 / JCM 11476 / NBRC 101012 / SSM1)
1 reaction and 2 genes.
The model assigns no subsystems; reactions are grouped by the KEGG pathway of their KEGG reaction, so a group may be only a fragment of its pathway. Arrows are two-way because the pipeline did not curate directions.

reaction | equation | compartment | EC | gene rule | PMID
(S)-3-hydroxyacyl-CoA:NAD+ oxidoreductase | H(+) + NADH(2-) + 3-oxoadipyl-CoA(5-) <=> 3-hydroxyadipyl-CoA + NAD(+) | intracellular | 1.1.1.157, 1.1.1.35 | DEFDS_1836 or MetaCyc_GJ90_1456_MONOMER | -

Genes: DEFDS_1836, MetaCyc_GJ90_1456_MONOMER